One subsystem of AGORA2 Staphylococcus lugdunensis M23590, a genome-scale metabolic model of Staphylococcus lugdunensis M23590, version 2.01: 7 reactions and 10 genes.

1. 4-Hydroxy-L-threonine synthase, EC 4.2.3.1
   Water + O-Phospho-4-hydroxy-L-threonine => 4-Hydroxy-L-threonine + hydrogenphosphate  (cytosol)
   Genes: thrC or HMPREF0790_RS02430
   MetaNetX MNXR239

2. Erythrose 4-phosphate dehydrogenase, EC 1.2.1.72
   D-Erythrose 4-phosphate + Water + Nicotinamide adenine dinucleotide <=> 4-Phospho-D-erythronate + 2 proton + Nicotinamide adenine dinucleotide - reduced  (cytosol)
   Genes: 525377.3.987.peg
   MetaNetX MNXR1822

3. Erythronate 4-phosphate (4per) dehydrogenase, EC 1.1.1.290
   4-Phospho-D-erythronate + Nicotinamide adenine dinucleotide <=> proton + Nicotinamide adenine dinucleotide - reduced + 2-Oxo-3-hydroxy-4-phosphobutanoate  (cytosol)
   Genes: 525377.3.1328_4.peg or 525377.3.144_4.peg
   MetaNetX MNXR4160

4. Pyridoxine biosynthesis glutamine amidotransferase, EC 2.4.2.-
   Glyceraldehyde 3-phosphate + L-glutamine + D-ribulose 5-phosphate(2-) => L-glutamate + 3 Water + proton + hydrogenphosphate + Pyridoxal 5-phosphate  (cytosol)
   Genes: HMPREF0790_RS06095 or HMPREF0790_RS06100
   MetaNetX MNXR79873

5. Pyridoxamine Kinase, EC 2.7.1.35
   ATP + Pyridoxamine => ADP + proton + Pyridoxamine 5-phosphate  (cytosol)
   Genes: WP_002459217.1 or HMPREF0790_RS02425
   Rhea 25107; KEGG R02493; MetaNetX MNXR103357

6. Pyridoxal Kinase, EC 2.7.1.35
   ATP + Pyridoxal => ADP + proton + Pyridoxal 5-phosphate  (cytosol)
   Genes: 525377.3.1187_12.peg
   Rhea 10227; KEGG R00174; MetaNetX MNXR103361

7. Pyridoxine Kinase, EC 2.7.1.35
   ATP + Pyridoxine => ADP + proton + Pyridoxine 5-phosphate  (cytosol)
   Genes: WP_002459217.1 or HMPREF0790_RS02425
   Rhea 25111; KEGG R01909; MetaNetX MNXR103362

Subsystem: Vitamin B6 metabolism